Organism: Escherichia coli O157:H7
Category: Metabolite Pathway / Metabolic
Propagated by homology from SMP0641510

Summary:
Phospholipids are membrane components in E. coli. The major phospholipids of E. coli are phosphatidylethanolamine, phosphatidylglycerol, and cardiolipin. All phospholipids contain sn-glycerol-3-phosphate esterified with fatty acids at the sn-1 and sn-2 positions. The reaction starts from a glycerone phosphate (dihydroxyacetone phosphate) produced in glycolysis. The glycerone phosphate is transformed into an sn-glycerol 3-phosphate (glycerol 3 phosphate) by NADPH-driven glycerol-3-phosphate dehydrogenase. sn-Glycerol 3-phosphate is transformed to a 1-acyl-sn-glycerol 3-phosphate (lysophosphatidic acid). This can be achieved by an sn-glycerol-3-phosphate acyltransferase that interacts either with a long-chain acyl-CoA or with an acyl-[acp]. The 1-acyl-sn-glycerol 3-phosphate is transformed into a 1,2-diacyl-sn-glycerol 3-phosphate (phosphatidic acid) through a 1-acylglycerol-3-phosphate O-acyltransferase. This compound is then converted into a CPD-diacylglycerol through a CTP phosphatidate cytididyltransferase. CPD-diacylglycerol can be transformed either into an L-1-phosphatidylserine or an L-1-phosphatidylglycerol-phosphate through a phosphatidylserine synthase or a phosphatidylglycerophosphate synthase, respectively. The L-1-phosphatidylserine transforms into L-1-phosphatidylethanolamine through a phosphatidylserine decarboxylase. On the other hand, L-1-phosphatidylglycerol-phosphate gets transformed into an L-1-phosphatidyl-glycerol through a phosphatidylglycerophosphatase. These 2 products combine to produce a cardiolipin and an ethanolamine. The L-1 phosphatidyl-glycerol can also interact with cardiolipin synthase resulting in a glycerol and a cardiolipin.

References:
PMID 8041620, PMID 9278503, PMID 16738553, PMID 10074094, PMID 6251087, PMID 6997313, PMID 1557036, PMID 2995358, PMID 2002065, PMID 9205837, PMID 3042771, PMID 7610040, PMID 2846511, PMID 8940025, PMID 9097039, PMID 2846510, PMID 8905232

Pathway: Cardiolipin Biosynthesis CL(17:0cycw7/15:0cycw5/17:0cycw7/15:0cycw5) (SMP0676327)